De Novo Triacylglycerol Biosynthesis TG(a-21:0/15:0/18:0) (SMP0110436, PW111479)

Organism: Bos taurus
Category: Metabolic

Summary
A triglyceride (TG, triacylglycerol, TAG, or triacylglyceride) is an ester derived from glycerol and three fatty acids. Triglycerides are the main constituents of body fat in humans and other animals, as well as vegetable fat. They are also present in the blood to enable the bidirectional transference of adipose fat and blood glucose from the liver, and are a major component of human skin oils (Wikipedia). De novo biosynthesis of triglycerides is also known as the phosphatidic acid pathway, and it is mainly associated with the liver and adipose tissue. All membrane-localized enzymes are coloured dark green in the image. First, dihydroxyacetone phosphate (or glycerone phosphate) from glycolysis is used by the cytosolic enzyme glycerol-3-phosphate dehydrogenase [NAD(+)] to synthesize sn-glycerol 3-phosphate. Second, the mitochondrial outer membrane enzyme glycerol-3-phosphate acyltransferase esterifies an acyl-group to the sn-1 position of sn-glycerol 3-phosphate to form 1-acyl-sn-glycerol 3-phosphate (lysophosphatidic acid or LPA). The next three steps are localized to the endoplasmic reticulum membrane. The enzyme 1-acyl-sn-glycerol-3-phosphate acyltransferase converts LPA into phosphatidic acid (1,2-diacyl-sn-glycerol 3-phosphate) by esterifying an acyl-group to the sn-2 position of the glycerol backbone. Next, magnesium-dependent phosphatidate phosphatase catalyzes the conversion of phosphatidic acid into diacylglycerol. Last, the enzyme diacylglycerol O-acyltransferase synthesizes triacylglycerol from diacylglycerol and a fatty acyl-CoA.

Proteins
Glycerol-3-phosphate dehydrogenase [NAD(+)], cytoplasmic (GPD1, Q5EA88); Dihydroxyacetone phosphate acyltransferase (GNPAT, A4IF87); Lipin 1 (LPIN1, E1BPE8); Diacylglycerol O-acyltransferase 1 (DGAT1, Q8MK44); 1-acyl-sn-glycerol-3-phosphate acyltransferase alpha (AGPAT1, Q95JH2)

Metabolites
Anteisoheneicosanoyl-CoA; Coenzyme A; DG(a-21:0/15:0/0:0); Dihydroxyacetone phosphate; Glycerol 3-phosphate; Hydrogen Ion; LPA(a-21:0/0:0); NAD; NADH; PA(a-21:0/15:0); Pentadecanoyl-CoA; Phosphate; Stearoyl-CoA; TG(a-21:0/15:0/18:0); Water

Reactions and transport
1. NADH + Dihydroxyacetone phosphate + Hydrogen Ion => NAD + Glycerol 3-phosphate; catalysed by Glycerol-3-phosphate dehydrogenase [NAD(+)], cytoplasmic (GPD1)
2. Anteisoheneicosanoyl-CoA + Glycerol 3-phosphate => Coenzyme A + LPA(a-21:0/0:0); catalysed by Dihydroxyacetone phosphate acyltransferase (GNPAT)
3. Transport: LPA(a-21:0/0:0) [Mitochondrial Outer Membrane] => LPA(a-21:0/0:0) [Endoplasmic Reticulum Membrane]
4. Pentadecanoyl-CoA + LPA(a-21:0/0:0) => Coenzyme A + PA(a-21:0/15:0); catalysed by 1-acyl-sn-glycerol-3-phosphate acyltransferase alpha (AGPAT1)
5. Water + PA(a-21:0/15:0) => DG(a-21:0/15:0/0:0) + Phosphate; catalysed by Lipin 1 (LPIN1)
6. DG(a-21:0/15:0/0:0) + Stearoyl-CoA => Coenzyme A + TG(a-21:0/15:0/18:0); catalysed by Diacylglycerol O-acyltransferase 1 (DGAT1)

Linked pathways
Glycolysis via Dihydroxyacetone phosphate